A KEGG organism pathway
Organism: Paenibacillus polymyxa M1 (Prokaryotes > Bacteria > Bacilli > Paenibacillus)
The steps and any description are KEGG's general ones. This genome's genes are matched to them by orthology.

Genes
* polC1 (PPM_1719): hypothetical protein [K02342; EC 2.7.7.7]
* dnaE (PPM_1559): DNA polymerase III, alpha subunit [K02337; EC 2.7.7.7]
* polC3 (PPM_1927): DNA polymerase III alpha subunit [K03763; EC 2.7.7.7]
* dnaX (PPM_0138): DNA polymerase III, gamma and tau subunit [K02343; EC 2.7.7.7]
* holB (PPM_0016): DNA polymerase III, delta prime subunit [K02341; EC 2.7.7.7]
* yqeN (PPM_3444): putative DNA polymerase III, delta subunit [K02340; EC 2.7.7.7]
* dnaN1 (PPM_0002): DNA polymerase III, beta subunit [K02338; EC 2.7.7.7]
* dnaN3 (PPM_2789): DNA polymerase III, beta subunit [K02338; EC 2.7.7.7]
* pcnA (PPM_p0204): DNA polymerase III subunit beta [K02338; EC 2.7.7.7]
* dnaB1 (PPM_2662): replicative DNA helicase [K02314; EC 5.6.2.3]
* dnaB3 (PPM_3310): replicative DNA helicase [K02314; EC 5.6.2.3]
* dnaC (PPM_5040): replicative DNA helicase [K02314; EC 5.6.2.3]
* dnaG (PPM_3394): DNA primase [K02316; EC 2.7.7.101]
* ssb (PPM_5054): Single-stranded DNA-binding protein SSB [K03111]
* ssb1 (PPM_p0185): single-stranded DNA-binding protein [K03111]
* rnhA (PPM_0733): ribonuclease HI [K03469; EC 3.1.26.4]
* rnh (PPM_1863): ribonuclease HII [K03470; EC 3.1.26.4]
* polA (PPM_1584): DNA polymerase I [K02335; EC 2.7.7.7]
* ligA3 (PPM_4489): NAD-dependent DNA ligase LigA [K01972; EC 6.5.1.2]

This pathway is DNA replication - Paenibacillus polymyxa M1.
KEGG pathway ppo03030
Class: Genetic Information Processing > Replication and repair
